33035.0 (lanl/friendlyNets): Fatty Acid Degradation
Organism: Blautia producta
7 reactions and 2 genes.
The model file names no subsystems; reactions are grouped by the subsystem or pathway that their identifiers have in BiGG, VMH, KEGG or MetaCyc, so a group may be only a fragment of its pathway.

1. Octanoyl-CoA:oxygen 2-oxidoreductase, EC 1.3.3.6, 1.3.99.-, 1.3.99.13
   FAD + Octanoyl-CoA + H+ ⇌ FADH2 + (2E)-Octenoyl-CoA  (cytosol)
   Genes: WP_130180339.1

2. Lauroyl-CoA:(acceptor) 2,3-oxidoreductase, EC 1.3.3.6, 1.3.99.-, 1.3.99.13
   Lauroyl-CoA + FAD + H+ ⇌ (2E)-Dodecenoyl-CoA + FADH2  (cytosol)
   Genes: WP_130180339.1

3. Acetyl-CoA:acetyl-CoA C-acetyltransferase, EC 2.3.1.9
   2 Acetyl-CoA ⇌ CoA + Acetoacetyl-CoA  (cytosol)
   Genes: WP_130180340.1 or WP_130180340.1

4. Decanoyl-CoA:(acceptor) 2,3-oxidoreductase, EC 1.3.3.6, 1.3.99.-, 1.3.99.13
   Decanoyl-CoA + FAD + H+ ⇌ (2E)-Decenoyl-CoA + FADH2  (cytosol)
   Genes: WP_130180339.1

5. Butanoyl-CoA:oxygen 2-oxidoreductase, EC 1.3.3.6, 1.3.8.1, 1.3.99.-
   Crotonyl-CoA + FADH2 → Butyryl-CoA + FAD + H+  (cytosol)
   Genes: WP_130180339.1

6. Palmitoyl-CoA:oxygen 2-oxidoreductase, EC 1.3.3.6, 1.3.8.9, 1.3.99.-
   FAD + H+ + Palmitoyl-CoA ⇌ (2E)-Hexadecenoyl-CoA + FADH2  (cytosol)
   Genes: WP_130180339.1

7. Hexanoyl-CoA:(acceptor) 2,3-oxidoreductase, EC 1.3.3.6, 1.3.8.1, 1.3.99.-
   FAD + H+ + Hexanoyl-CoA ⇌ (2E)-Hexenoyl-CoA + FADH2  (cytosol)
   Genes: WP_130180339.1